Sulfur metabolism in an organism or community that the file does not name
Subsystem of SRR9220153.asm1 (Gibbons-Lab/2021_microbiome_course_data), a genome-scale metabolic model of an organism or community that the file does not name. It holds 4 reactions and 5 genes.
The model file names no subsystems; reactions are grouped by the subsystem or pathway that their identifiers have in BiGG, VMH, KEGG or MetaCyc, so a group may be only a fragment of its pathway.

1. Adenosine 5'-phosphosulfate reductase; (APSR), EC 1.8.4.10
   Adenosine 5'-phosphosulfate + Reduced thioredoxin → AMP + 2 H+ + Sulfite + Oxidized thioredoxin  (cytosol)
   Genes: k141_117_16 or k141_255_16 or k141_295_63

2. Adenosine 5  phosphosulfate reductase (APSR2)
   Adenosine 5'-phosphosulfate + Glutaredoxin (reduced) → AMP + Glutaredoxin (oxidized) + 2 H+ + Sulfite  (cytosol)
   Genes: k141_299_53

3. FMNH2 dependent monooxygenase  pentanesulfonate (FDMO5)
   Reduced FMN + O2 + Pentanesulfonate → FMN C17H19N4O9P + H2O + H+ + Pentanal + Sulfite  (cytosol)
   Genes: k141_20_27

4. FMNH2 dependent monooxygenase (FDMOtau)
   Reduced FMN + O2 + Taurine → Aminoacetaldehyde + FMN C17H19N4O9P + H2O + H+ + Sulfite  (cytosol)
   Genes: k141_20_27

Genes: k141_117_16, k141_255_16, k141_295_63, k141_299_53, k141_20_27